A KEGG organism pathway
Organism: Thermodesulfobacterium sp. TA1 (Prokaryotes > Bacteria > Thermodesulfobacteriota > Thermodesulfobacterium)
Genes are placed on KEGG's reference pathway by orthology. The organism may not use every step.

[Reactions]
Nitrite => Ammonia. Ammonia + 2 H2O + 6 Ferricytochrome c <=> Nitrite + 6 Ferrocytochrome c + 6 H+ (R05712, EC 1.7.2.2). Catalysed by nitrite reductase (cytochrome c-552): F1847_06575; cytochrome c nitrite reductase small subunit: nrfH (F1847_06580).

This pathway is Nitrogen cycle - Thermodesulfobacterium sp. TA1.
KEGG pathway thet01310
Class: Pathway map
